Valine, leucine, and isoleucine metabolism in Lachnoclostridium nov ERR1022276
Subsystem of AGORA2 Lachnoclostridium nov ERR1022276, a genome-scale metabolic model of Lachnoclostridium nov ERR1022276, version 2.01. It holds 19 reactions and 12 genes.
Reactions are grouped by the subsystem they have in other AGORA2 strains.

reaction | equation | compartment | EC | gene rule | PMID
(R)-2,3-Dihydroxy-3-methylpentanoate:NADP+ oxidoreductase | (R)-2,3-Dihydroxy-3-methylpentanoate + Nicotinamide adenine dinucleotide phosphate <=> (R)-3-Hydroxy-3-methyl-2-oxopentanoate + proton + Nicotinamide adenine dinucleotide phosphate - reduced | cytoplasm | 1.1.1.86 | ERR1022276.contigs.RAST.CDS.2450 | -
(S)-2-Aceto-2-hydroxybutanoate isomerase | (S)-2-Aceto-2-hydroxybutanoate <=> (R)-3-Hydroxy-3-methyl-2-oxopentanoate | cytoplasm | 1.1.1.86, 5.4.99.3 | ERR1022276.contigs.RAST.CDS.2450 | -
dihydroxy-acid dehydratase (2,3-dihydroxy-3-methylbutanoate) | (R)-2,3-Dihydroxy-3-methylbutanoate => 3-methyl-2-oxobutanoate + Water | cytoplasm | 4.2.1.9 | ERR1022276.contigs.RAST.CDS.1524 or ERR1022276.contigs.RAST.CDS.872 | -
3-methyl-2-oxobutanoate synthase | 3-Carboxy-3-hydroxy-4-methylpentanoate + Coenzyme A + proton <=> 3-methyl-2-oxobutanoate + Acetyl-CoA + Water | cytoplasm | 2.3.3.13, 4.1.3.12 | ERR1022276.contigs.RAST.CDS.1474 | -
Valine Transaminase | 2-Oxoglutarate + L-valine <=> 3-methyl-2-oxobutanoate + L-glutamate | cytoplasm | 2.6.1.42, 2.6.1.6 | ERR1022276.contigs.RAST.CDS.1621 | -
Isoleucine Transaminase | 2-Oxoglutarate + L-isoleucine <=> 3-methyl-2-oxopentanoate + L-glutamate | cytoplasm | 2.6.1.42 | ERR1022276.contigs.RAST.CDS.1621 | -
2-oxoisovalerate dehydrogenase (acylating; 3-methyl-2-oxopentanoate) | 3-methyl-2-oxopentanoate + Coenzyme A + Nicotinamide adenine dinucleotide => 2-methylbutanoyl-CoA(4-) + Carbon dioxide + Nicotinamide adenine dinucleotide - reduced | cytoplasm | 1.2.1.25 | - | -
Leucine Transaminase | 2-Oxoglutarate + L-leucine <=> 4-methyl-2-oxopentanoate + L-glutamate | cytoplasm | 2.6.1.42, 2.6.1.6, 2.6.1.67 | ERR1022276.contigs.RAST.CDS.1621 | -
2-oxoisovalerate dehydrogenase (acylating; 4-methyl-2-oxopentaoate) | 4-methyl-2-oxopentanoate + Coenzyme A + Nicotinamide adenine dinucleotide <=> Carbon dioxide + Isovaleryl-CoA + Nicotinamide adenine dinucleotide - reduced | cytoplasm | 1.2.1.25 | - | -
Dihydroxy-acid dehydratase (2,3-dihydroxy-3-methylpentanoate) | (R)-2,3-Dihydroxy-3-methylpentanoate => 3-methyl-2-oxopentanoate + Water | cytoplasm | 4.2.1.9 | ERR1022276.contigs.RAST.CDS.1524 or ERR1022276.contigs.RAST.CDS.872 | -
3-isopropylmalate dehydrogenase (EC 1.1.1.85) | 3-Carboxy-2-hydroxy-4-methylpentanoate + Nicotinamide adenine dinucleotide <=> 3-Carboxy-4-methyl-2-oxopentanoate + proton + Nicotinamide adenine dinucleotide - reduced | cytoplasm | 1.1.1.85 | ERR1022276.contigs.RAST.CDS.1525 | -
3-isopropylmalate dehydratase | 3-Carboxy-2-hydroxy-4-methylpentanoate <=> 2-Isopropylmaleate + Water | cytoplasm | 4.2.1.33 | ERR1022276.contigs.RAST.CDS.540 or ERR1022276.contigs.RAST.CDS.539 or (ERR1022276.contigs.RAST.CDS.539 and ERR1022276.contigs.RAST.CDS.540) | -
2-isopropylmalate hydratase | 2-Isopropylmaleate + Water <=> 3-Carboxy-3-hydroxy-4-methylpentanoate | cytoplasm | 4.2.1.33 | ERR1022276.contigs.RAST.CDS.540 or ERR1022276.contigs.RAST.CDS.539 or (ERR1022276.contigs.RAST.CDS.540 and ERR1022276.contigs.RAST.CDS.539) | -
ketol-acid reductoisomerase (2,3-dihydroxy-3-methylbutanoate) | (R)-2,3-Dihydroxy-3-methylbutanoate + Nicotinamide adenine dinucleotide phosphate <=> (S)-2-Acetolactate + proton + Nicotinamide adenine dinucleotide phosphate - reduced | cytoplasm | 1.1.1.86 | ERR1022276.contigs.RAST.CDS.2450 | -
2-Acetolactate pyruvate-lyase (carboxylating) | (S)-2-Acetolactate + Thiamine diphosphate <=> Hydroxy ethyl Thiamin diphosphate + Pyruvate | cytoplasm | 2.2.1.6 | (ERR1022276.contigs.RAST.CDS.1523 or ERR1022276.contigs.RAST.CDS.1623) and (ERR1022276.contigs.RAST.CDS.2449 or ERR1022276.contigs.RAST.CDS.1622) | -
(S)-2-Aceto-2-hydroxybutanoate pyruvate-lyase (carboxylating) | 2-Oxobutanoate + Hydroxy ethyl Thiamin diphosphate <=> (S)-2-Aceto-2-hydroxybutanoate + Thiamine diphosphate | cytoplasm | 2.2.1.6 | (ERR1022276.contigs.RAST.CDS.1523 or ERR1022276.contigs.RAST.CDS.1623) and (ERR1022276.contigs.RAST.CDS.1622 or ERR1022276.contigs.RAST.CDS.2449) | -
pyruvatethiamin diphosphate acetaldehydetransferase | proton + Pyruvate + Thiamine diphosphate => Carbon dioxide + Hydroxy ethyl Thiamin diphosphate | cytoplasm | 2.2.1.6 | (ERR1022276.contigs.RAST.CDS.1523 or ERR1022276.contigs.RAST.CDS.1623) and (ERR1022276.contigs.RAST.CDS.1622 or ERR1022276.contigs.RAST.CDS.2449) | -
(S)-2-Acetolactate isomerase | (S)-2-Acetolactate <=> 2-Oxo-3-hydroxyisovalerate | cytoplasm | 5.4.99.3, 1.1.1.86 | ERR1022276.contigs.RAST.CDS.2450 | -
ketol-acid reductoisomerase (2,3-dihydroxy-3-methylbutanoate) | (R)-2,3-Dihydroxy-3-methylbutanoate + Nicotinamide adenine dinucleotide phosphate <=> 2-Oxo-3-hydroxyisovalerate + proton + Nicotinamide adenine dinucleotide phosphate - reduced | cytoplasm | 1.1.1.86 | ERR1022276.contigs.RAST.CDS.2450 | -